One subsystem of model_ppu4 (SystemsBioinformatics/pub-data), a genome-scale metabolic model of Pseudomonas putida KT2440: 10 reactions and 8 genes.

1. R01819 (D-Mannose6-phosphate<=>beta-D-Fructose6-phosphate)
   D-Mannose 6-phosphate <=> beta-D-Fructose 6-phosphate  (C 00001)
   Genes: PP_4860
   KEGG R01819

2. R04215 (CTP+N-Glycoloyl-neuraminate<=>Diphosphate+CMP-N-glycoloylneuraminate)
   N-Glycoloyl-neuraminate + CTP <=> Diphosphate + CMP-N-glycoloylneuraminate  (C 00001)
   Genes: PP_1790
   KEGG R04215

3. R00291 (UDP-glucose<=>UDP-alpha-D-galactose)
   UDP-glucose <=> UDP-alpha-D-galactose  (C 00001)
   Genes: PP_3206 or PP_3129
   KEGG R00291

4. R01117 (CTP+N-Acetylneuraminate<=>Diphosphate+CMP-N-acetylneuraminate)
   N-Acetylneuraminate + CTP <=> Diphosphate + CMP-N-acetylneuraminate  (C 00001)
   Genes: PP_1790
   KEGG R01117

5. R10266 (UDP-N-acetyl-alpha-D-glucosamine<=>UDP-2-acetamido-4-dehydro-2,6-dideoxyglucose+H2O)
   UDP-N-acetyl-alpha-D-glucosamine <=> UDP-2-acetamido-4-dehydro-2,6-dideoxyglucose + H2O  (C 00001)
   Genes: PP_1805
   KEGG R10266

6. R00959 (D-Glucose1-phosphate<=>alpha-D-Glucose6-phosphate)
   D-Glucose 1-phosphate <=> alpha-D-Glucose 6-phosphate  (C 00001)
   Genes: PP_1777
   KEGG R00959

7. R02333 (Chitin+nH2O<=>Chitosan+nAcetate)
   Chitin + H2O <=> Acetate + Chitosan  (C 00001)
   Genes: PP_4286
   KEGG R02333

8. R00418 (UDP-N-acetyl-alpha-D-glucosamine<=>UDP-N-acetyl-D-galactosamine)
   UDP-N-acetyl-alpha-D-glucosamine <=> UDP-N-acetyl-D-galactosamine  (C 00001)
   Genes: PP_3206 or PP_3129
   KEGG R00418

9. R03399 (GDP-6-deoxy-D-mannose+NADP+<=>GDP-4-dehydro-6-deoxy-D-mannose+NADPH+H+)
   GDP-6-deoxy-D-mannose + NADP+ <=> GDP-4-dehydro-6-deoxy-D-mannose + H+ + NADPH  (C 00001)
   Genes: PP_1803
   KEGG R03399

10. R03397 (GDP-6-deoxy-D-mannose+NAD+<=>GDP-4-dehydro-6-deoxy-D-mannose+NADH+H+)
   GDP-6-deoxy-D-mannose + NAD+ <=> GDP-4-dehydro-6-deoxy-D-mannose + H+ + NADH  (C 00001)
   Genes: PP_1803
   KEGG R03397

Subsystem: Amino sugar and nucleotide sugar metabolism